One subsystem of iEC1364_W_unique_nar7glu (ivanmm25/FLYCOP_tools), a genome-scale metabolic model of an organism or community that the file does not name: 4 reactions and 4 genes.
The model file names no subsystems; reactions are grouped by the subsystem or pathway that their identifiers have in BiGG, VMH, KEGG or MetaCyc, so a group may be only a fragment of its pathway.

- H+ + 2 Glyoxylate → CO2 + 2-Hydroxy-3-oxopropanoate in the cytosol. Glyoxalate carboligase (EC 4.1.1.47), encoded by ECW_m0579.
- ATP + (R)-Glycerate → ADP + H+ + 3-Phospho-D-glycerate in the cytosol. Glycerate kinase (EC 2.7.1.31), encoded by ECW_m0585.
- Nicotinamide adenine dinucleotide - reduced + H+ + Glyoxylate → Nicotinamide adenine dinucleotide + Glycolate in the cytosol. Glycolate dehydrogenase (NAD) (EC 1.1.1.26, 1.1.1.29, 1.1.1.79), encoded by ECW_m3825 or ECW_m1141.
- H+ + Nicotinamide adenine dinucleotide phosphate - reduced + Glyoxylate → Nicotinamide adenine dinucleotide phosphate + Glycolate in the cytosol. Glycolate dehydrogenase (NADP) (EC 1.1.1.79), encoded by ECW_m1141 or ECW_m3825.

Genes: ECW_m0579, ECW_m0585, ECW_m3825, ECW_m1141

Subsystem: Glyoxylate Metabolism